A KEGG organism pathway
Organism: Lachnospiraceae bacterium oral taxon 500 (Prokaryotes > Bacteria > Clostridia > unclassified Lachnospiraceae)
Projected from a reference pathway through KEGG orthologs, so not all of it need apply to this organism.

Reaction sequence 1:
1. Ascorbate => L-Ascorbate 6-phosphate. Protein N(pi)-phospho-L-histidine + Ascorbate <=> Protein histidine + L-Ascorbate 6-phosphate (R07671, EC 2.7.1.194). Catalysed by ascorbate PTS system EIIA or EIIAB component: C3V36_06820; ascorbate PTS system EIIB component: C3V36_06445, C3V36_06825, C3V36_09385; ascorbate PTS system EIIC component: C3V36_06450, C3V36_06830, C3V36_09370.
2. L-Ascorbate 6-phosphate => 3-Dehydro-L-gulonate 6-phosphate. L-Ascorbate 6-phosphate + H2O <=> 3-Dehydro-L-gulonate 6-phosphate (R07677, EC 3.1.1.-). Catalysed by L-ascorbate 6-phosphate lactonase: C3V36_09380.
3. 3-Dehydro-L-gulonate 6-phosphate => L-Xylulose 5-phosphate. 3-Dehydro-L-gulonate 6-phosphate + H+ <=> L-Xylulose 5-phosphate + CO2 (R07125, EC 4.1.1.85). Catalysed by 3-dehydro-L-gulonate-6-phosphate decarboxylase: ulaD (C3V36_09390).
4. L-Xylulose 5-phosphate => L-Ribulose 5-phosphate. L-Ribulose 5-phosphate <=> L-Xylulose 5-phosphate (R03244, EC 5.1.3.22). Catalysed by L-ribulose-5-phosphate 3-epimerase: C3V36_09395, C3V36_00745.
5. L-Ribulose 5-phosphate <=> D-Xylulose 5-phosphate (R05850, EC 5.1.3.4). Catalysed by L-ribulose-5-phosphate 4-epimerase: araD (C3V36_09400).

Further reactions:
* beta-D-Glucuronoside => D-Glucuronate. H2O + beta-D-Glucuronoside <=> D-Glucuronate + Alcohol (R01478, EC 3.2.1.31). Catalysed by beta-glucuronidase: C3V36_12880.

This pathway is Ascorbate and aldarate metabolism - Lachnospiraceae bacterium oral taxon 500.
KEGG pathway lbw00053
Class: Metabolism > Carbohydrate metabolism

Modules complete in this genome:
* Ascorbate degradation, ascorbate => D-xylulose-5P (M00550)
